One subsystem of Coccomyxa_subellipsoidea_C-169_SEED_model (dengxiao01/model_contorl), a genome-scale metabolic model of Coccomyxa subellipsoidea: 12 reactions and 5 genes.
The model file names no subsystems; reactions are grouped by the subsystem or pathway that their identifiers have in BiGG, VMH, KEGG or MetaCyc, so a group may be only a fragment of its pathway.

1. (3R)-3-hydroxypalmitoyl-[acyl-carrier protein] hydro-lyase (hexadec-2-enoyl-[acyl-carrier protein]-forming), EC 4.2.1.61
   O-(S-3R-hydroxyhexadecanoylpantetheine-4'-phosphoryl)-L-serine residue <=> H2O + H+ + (2E)-Hexadecenoyl-[acp]  (stroma_0)
   Genes: 53697

2. trans hexadecenoyl acp reductase d0, EC 1.3.1.9
   NADH + H+ + (2E)-Hexadecenoyl-[acp] <=> NAD + Palmitoyl-ACP  (stroma_0)
   Genes: 65820

3. fatty-acyl-ACP hydrolase, EC 3.1.2.14
   H2O + Palmitoyl-ACP <=> Palmitate + ACP  (stroma_0)
   Genes: unknown gene

4. 3-oxo-palmitoyl-[acyl-carrier protein] synthase, EC 2.3.1.41
   Malonyl-acyl-carrierprotein- + Myristoyl-ACP <=> CO2 + 3-oxohexadecanoyl-acp + ACP  (stroma_0)
   Genes: 54967 or 54810

5. 3-oxo-palmitoyl-[acyl-carrier protein] reductase, EC 1.1.1.100
   NADP + O-(S-3R-hydroxyhexadecanoylpantetheine-4'-phosphoryl)-L-serine residue <=> NADPH + H+ + 3-oxohexadecanoyl-acp  (stroma_0)
   Genes: 33281

6. 3-oxo-stearoyl-[acyl-carrier protein] synthase, EC 2.3.1.41
   2 H+ + Malonyl-CoA + Palmitoyl-ACP <=> CoA + CO2 + 3-Oxostearoyl-[acp]  (stroma_0)
   Genes: 54967 or 54810

7. beta hydroxydecanoyl thioester dehydrase d0, EC 4.2.1.60
   (R)-3-Hydroxydecanoyl-[acyl-carrier protein] <=> H2O + O-(S-2E-decenoylpantetheine-4'-phosphoryl)-L-serine residue  (stroma_0)
   Genes: 53697

8. trans-delta2-decenoyl-[acp]-reductase, EC 1.3.1.9
   NAD + Decanoyl-ACP <=> NADH + H+ + O-(S-2E-decenoylpantetheine-4'-phosphoryl)-L-serine residue  (stroma_0)
   Genes: 65820

9. acetoacetyl-[acyl-carrier protein] reductase, EC 1.1.1.100
   NADPH + H+ + Acetoacetyl-ACP <=> NADP + Beta-3-hydroxybutyryl-ACPs  (stroma_0)
   Genes: 33281

10. 3-oxo-octanoyl-[acyl-carrier protein] reductase, EC 1.1.1.100
   NADP + 3-Hydroxy-octanoyl-ACPs <=> NADPH + H+ + 3-oxooctanoyl-acp  (stroma_0)
   Genes: 33281

11. crotonyl-[acp] reductase, EC 1.3.1.9
   NADH + H+ + Crotonyl-ACPs <=> NAD + Butyryl-ACP  (stroma_0)
   Genes: 65820

12. trans tetradec 2 enoyl acp reductase d0, EC 1.3.1.9
   NAD + Myristoyl-ACP <=> NADH + 2 H+ + (2E)-Tetradecenoyl-[acp]  (stroma_0)
   Genes: 65820

Subsystem: superpathway of fatty acid biosynthesis II (plant)